Novobiocin biosynthesis - Tolypothrix sp. PCC 7601
KEGG pathway toi00401
Organism: Tolypothrix sp. PCC 7601 (Prokaryotes > Bacteria > Cyanobacteriota > Tolypothrix)
Projected from a reference pathway through KEGG orthologs, so not all of it need apply to this organism.
Only part of this genome's gene assignments is listed here.
Class: Metabolism > Biosynthesis of other secondary metabolites

Reactions
  L-Tyrosine <=> 3-(4-Hydroxyphenyl)pyruvate. L-Tyrosine + 2-Oxoglutarate <=> 3-(4-Hydroxyphenyl)pyruvate + L-Glutamate (R00734, EC 2.6.1.1, 2.6.1.9). Catalysed by aspartate aminotransferase: HG267_00525; histidinol-phosphate aminotransferase: HG267_10040, hisC (HG267_33750).
